One subsystem of iHsaEC21 (MSBIDynamics/HMPV-Host-VBOF), a genome-scale metabolic model of an organism or community that the file does not name: 4 reactions and 5 genes.
The model file names no subsystems; reactions are grouped by the subsystem or pathway that their identifiers have in BiGG, VMH, KEGG or MetaCyc, so a group may be only a fragment of its pathway.

1. phosphoglycerate dehydrogenase, EC 1.1.1.95
   3-Phospho-D-glycerate + NAD+ → 3-Phosphohydroxypyruvate + H+ + NADH  (CCO-CYTOSOL)
   Genes: PHGDH

2. phosphoserine transaminase, EC 2.6.1.52
   3-Phosphohydroxypyruvate + glutamate → O-Phospho-L-serine + 2-Oxoglutarate  (CCO-CYTOSOL)
   Genes: PSAT1 or PSAT1

3. phosphoserine phosphatase (L-serine), EC 3.1.3.3
   H2O + O-Phospho-L-serine → L-serine + Phosphate  (CCO-CYTOSOL)
   Genes: 8781_AT1 or PSPH

4. glycine hydroxymethyltransferase, reversible, EC 2.1.2.1
   5,6,7,8-Tetrahydrofolate + L-serine ⇌ 5,10-Methylenetetrahydrofolate + glycine + H2O  (CCO-CYTOSOL)
   Genes: SHMT1 or SHMT1

Subsystem: Glycine and Serine Metabolism